A KEGG organism pathway
Organism: Leclercia sp. Colony189 (Prokaryotes > Bacteria > Enterobacteria > Leclercia)
Genes are placed on KEGG's reference pathway by orthology. The organism may not use every step.

[Reaction sequence 1]
1. D-Glucose 1-phosphate => dTDP-glucose. dTTP + D-Glucose 1-phosphate <=> Diphosphate + dTDP-glucose (R02328, EC 2.7.7.24). Catalysed by glucose-1-phosphate thymidylyltransferase: rfbA (GNG29_03085), rfbA (GNG29_14875).
2. dTDP-glucose => dTDP-4-oxo-6-deoxy-D-glucose. dTDP-glucose <=> dTDP-4-oxo-6-deoxy-D-glucose + H2O (R06513, EC 4.2.1.46). Catalysed by dTDP-glucose 4,6-dehydratase: rfbB (GNG29_03095), rfbB (GNG29_14885).
3. dTDP-4-oxo-6-deoxy-D-glucose <=> dTDP-4-dehydro-beta-L-rhamnose (R06514, EC 5.1.3.13). Catalysed by dTDP-4-dehydrorhamnose 3,5-epimerase: rfbC (GNG29_03080).
4. dTDP-4-dehydro-beta-L-rhamnose => dTDP-L-rhamnose. dTDP-L-rhamnose + NADP+ <=> dTDP-4-dehydro-beta-L-rhamnose + NADPH + H+ (R02777, EC 1.1.1.133). Catalysed by dTDP-4-dehydrorhamnose reductase: rfbD (GNG29_03090), rfbD (GNG29_14880).

This pathway is Polyketide sugar unit biosynthesis - Leclercia sp. Colony189.
KEGG pathway ler00523
Class: Metabolism > Metabolism of terpenoids and polyketides

[Modules complete in this genome]
  dTDP-L-Rha biosynthesis, Glc-1P => dTDP-L-Rha (M00793)
